One subsystem of AGORA2 Streptococcus pneumoniae SPN034183, a genome-scale metabolic model of Streptococcus pneumoniae SPN034183, version 2.01: 4 reactions and 4 genes.

reaction | equation | compartment | EC | gene rule | PMID
Adenine Phosphoribosyltransferase | Adenine + 5-Phospho-alpha-D-ribose 1-diphosphate -> AMP + Diphosphate | cytosol | 2.4.2.7, 2.4.2.8 | SPN034183_RS07500 | -
Guanine Phosphoribosyltransferase | Guanine + 5-Phospho-alpha-D-ribose 1-diphosphate -> GMP + Diphosphate | cytosol | 2.4.2.22, 2.4.2.7, 2.4.2.8 | SPN034183_RS00060 | -
Hypoxanthine Phosphoribosyltransferase (Hypoxanthine) | Hypoxanthine + 5-Phospho-alpha-D-ribose 1-diphosphate -> IMP + Diphosphate | cytosol | 2.4.2.8 | SPN034183_RS00060 | -
uracil phosphoribosyltransferase | 5-Phospho-alpha-D-ribose 1-diphosphate + uracil -> Diphosphate + UMP | cytosol | 2.4.2.9 | SPN034183_RS06180 and (SPN034183_RS06180 or SPN034183_RS03620) | -

Genes: SPN034183_RS07500, SPN034183_RS00060, SPN034183_RS06180, SPN034183_RS03620

Subsystem: Nucleotide salvage pathway